One subsystem of AGORA2 Streptococcus sanguinis VMC66, a genome-scale metabolic model of Streptococcus sanguinis VMC66, version 2.01: 146 reactions and 121 genes.

- ATP + H2O => ADP + H+ + phosphate in the cytosol. Demand for ATP, Cytosolic, no gene assigned. MetaNetX MNXR892.
- => DNA replication in the cytosol. DNA replication, encoded by unknown gene and HMPREF9398_RS07230 and HMPREF9398_RS10915 and HMPREF9398_RS06200 and HMPREF9398_RS08460 and (WP_002894610.1 or HMPREF9398_RS07485) and HMPREF9398_RS07615 and HMPREF9398_RS04045 and unknown gene and HMPREF9398_RS03390 and (DQM63_RS10415 [WP_002896737.1] or HMPREF9398_RS01480 or DQM63_RS09330 [WP_002896496.1]) and HMPREF9398_RS07490 and HMPREF9398_RS05090 and HMPREF9398_RS05110 and (HMPREF9398_RS04880 or WP_032914166.1) and HMPREF9398_RS02640 and unknown gene and HMPREF9398_RS06555 and (HMPREF9398_RS05045 or WP_032914161.1) and HMPREF9398_RS08465 and HMPREF9398_RS02795 and (WP_002895946.1 or HMPREF9398_RS03265) and (gyrB [WP_002895870.1] or HMPREF9398_RS03515 or WP_032914317.1).
- => Protein biosynthesis in the cytosol. Protein biosynthesis, encoded by HMPREF9398_RS05250 and HMPREF9398_RS00845 and (HMPREF9398_RS02095 or HMPREF9398_RS02105 or HMPREF9398_RS02100) and HMPREF9398_RS06270 and HMPREF9398_RS07875 and (WP_002894308.1 or HMPREF9398_RS08415) and unknown gene and HMPREF9398_RS05285 and HMPREF9398_RS06275 and HMPREF9398_RS04520 and HMPREF9398_RS06420 and HMPREF9398_RS04315 and HMPREF9398_RS07835 and unknown gene and HMPREF9398_RS01475 and HMPREF9398_RS03660 and HMPREF9398_RS07765 and HMPREF9398_RS09600 and HMPREF9398_RS07805 and HMPREF9398_RS07880 and HMPREF9398_RS07790 and HMPREF9398_RS06610 and HMPREF9398_RS08525 and HMPREF9398_RS08905 and HMPREF9398_RS10760 and unknown gene and HMPREF9398_RS07175 and HMPREF9398_RS09930 and HMPREF9398_RS07845 and HMPREF9398_RS10325 and HMPREF9398_RS07885 and HMPREF9398_RS10000 and HMPREF9398_RS05700 and (HMPREF9398_RS10920 or WP_032913960.1) and HMPREF9398_RS08655 and unknown gene and HMPREF9398_RS09300 and HMPREF9398_RS07855 and HMPREF9398_RS04325 and HMPREF9398_RS02085 and HMPREF9398_RS07810 and HMPREF9398_RS07800 and HMPREF9398_RS07865 and HMPREF9398_RS05450 and HMPREF9398_RS07815 and HMPREF9398_RS07760 and HMPREF9398_RS07860 and HMPREF9398_RS02090 and HMPREF9398_RS07785 and HMPREF9398_RS06845 and HMPREF9398_RS10040 and HMPREF9398_RS10580 and HMPREF9398_RS07825 and HMPREF9398_RS01485 and HMPREF9398_RS04515 and HMPREF9398_RS04185 and HMPREF9398_RS07840 and HMPREF9398_RS02540 and HMPREF9398_RS07820 and HMPREF9398_RS08620 and HMPREF9398_RS07660 and HMPREF9398_RS02940 and HMPREF9398_RS10765 and HMPREF9398_RS03670 and HMPREF9398_RS07750 and HMPREF9398_RS07830 and (HMPREF9398_RS02080 or HMPREF9398_RS08990) and HMPREF9398_RS10045 and HMPREF9398_RS08920 and HMPREF9398_RS07795 and HMPREF9398_RS03255 and HMPREF9398_RS07850 and HMPREF9398_RS00320 and HMPREF9398_RS07870 and HMPREF9398_RS09030 and HMPREF9398_RS09750 and HMPREF9398_RS09755.
- => RNA transcription in the cytosol. RNA transcription, encoded by HMPREF9398_RS10690 and (HMPREF9398_RS03270 or WP_002895944.1) and HMPREF9398_RS00335 and HMPREF9398_RS00330 and (rnpA [WP_002893914.1] or HMPREF9398_RS09620) and HMPREF9398_RS07755 and HMPREF9398_RS06580 and HMPREF9398_RS04445 and (WP_002894942.1 or HMPREF9398_RS06560 or WP_002893777.1) and HMPREF9398_RS05410 and HMPREF9398_RS06575 and unknown genes.
Boundary reactions, cytosol, leaves the system: 2-(Hydroxymethyl)phenol; 5-deoxyribose; 5-Methylthio-D-ribose; Hydroquinone; Sodium; teichuronic acid (GlcA + GalNac, 45 repeating unit).
Boundary reactions, cytosol, both ways: 4,5-dihydroxy-2,3-pentanedione; Produced biomass; Peptidoglycan polymer (n-1 subunits).
Boundary reactions, extracellular space, both ways: meso-2,6-Diaminoheptanedioate; 4-Aminobenzoate; chenodeoxycholate; Acetate; Acetaldehyde; N-acetyl-D-glucosamine; N-acetylneuraminate; Adenine; Adenosylcobalamin; L-alanine; L-alanyl-L-aspartate; L-alanyl-L-glutamine; L-alanyl-L-glutamate; L-alanylglycine; L-alanyl-L-histidine; L-alanyl-L-leucine; L-alanyl-L-threonine; L-arabinose; Arbutin; L-arginine; L-aspartate; Biotin; calcium(2+); Cob(I)alamin; Cob(II)alamin; Cadmium; cellobiose; L-cysteinylglycine; Cholate; Chloride; Carbon dioxide; Co2+; Cu2+; L-cysteine; deoxycholic acid; Gemcitabine; 2,2-Difluorodeoxyuridine; glycochenodeoxycholate; Ethanolamine; Ethanol; Fe3+; Ferrichrome; Folate; Formate; D-Fructose; D-Galactose; galactitol; D-Glucosamine; glycolaldehyde; glycocholate; D-glucose; L-glutamine; L-glutamate; Glycine; Glycyl-L-asparagine; Glycyl-L-aspartate; glycine betaine; Glycerol; Gly-Cys; Glycyl-L-glutamine; Glycyl-L-glutamate; Glycylleucine; Glycyl-L-methionine; Glycylphenylalanine; Glycylproline; Glycyl-L-tyrosine; Guanine; proton; Water; Hydrogen peroxide; Hydrogen sulfide; Hg2+; L-histidine; L-isoleucine; potassium; L-lactate; Lactulose; Lactose; L-leucine; L-lysine; Maltose; Maltohexaose; maltotriose; D-Mannose; mannotriose (beta-1,4); D-Methionine; L-methionine; L-methionyl-L-alanine; L-methionine-R-sulfoxide; L-Methionine Sulfoxide; magnesium; Mn2+; D-Mannitol; Menaquinone 8; Sodium; Nicotinate; Nicotinamide; Ammonium; NMN; O2; Ornithine; Lead; L-phenylalanine; Protoheme; hydrogenphosphate; (R)-Pantothenate; L-proline; Putrescine; Pyridoxamine; Pyridoxal; Pyridoxine; Ubiquinone-8; Riboflavin; Salicin; D-glucitol; L-serine; sulfate; Spermidine; Stachyose; Succinate; Sucrose; Taurine; taurocholate; taurochenodeoxycholate; Taurodeoxycholic acid; Thiamin; L-threonine; Trehalose; L-tryptophan; L-tyrosine; uracil; L-valine; Zinc.

Subsystem: Exchange/demand reaction